Xenobiotic tolerance in an organism or community that the file does not name
Subsystem of SRR9275549.asm1 (Gibbons-Lab/2021_microbiome_course_data), a genome-scale metabolic model of an organism or community that the file does not name. It holds 11 reactions and 4 genes.
The model file names no subsystems; reactions are grouped by the subsystem or pathway that their identifiers have in BiGG, VMH, KEGG or MetaCyc, so a group may be only a fragment of its pathway.

1. TNT nitroreductase 4 Hydroxylamino 2 6 dinitrotoluene (TNTR1)
   H+ + 2 NADPH + 2 4 6 Trinitrotoluene => 4 Hydroxylamino 2 6 dinitrotoluene + H2O + 2 NADP+  (cytosol)
   Genes: k141_48_41

2. 2 4 6 dinitrotoluene meisenheimer dihydrideTNT derived hydroxylamines condensation (TNTHAC1)
   4 Hydroxylamino 2 6 dinitrotoluene + 2 4 6 trinitrotoluene Meisenheimer dihydride complex => N N bis 3 5 dinitrotolyl amine + H2O + Nitrite  (cytosol)
   Genes: none (spontaneous)

3. N N bis 3 5 dinitrotolyl  amine extrusion pump (DNTAep)
   N N bis 3 5 dinitrotolyl amine [cytosol] + H+ [periplasm] => N N bis 3 5 dinitrotolyl amine [extracellular space] + H+ [cytosol]
   Genes: k141_119_28 and k141_167_15 and k141_89_57

4. TNT nitroreductase 4 Hydroxylamino 2 6 dinitrotoluene (TNTR1x)
   H+ + 2 NADH + 2 4 6 Trinitrotoluene => 4 Hydroxylamino 2 6 dinitrotoluene + H2O + 2 NAD+  (cytosol)
   Genes: k141_48_41

5. TNT nitroreductase 2 Hydroxylamino 4 6 dinitrotoluene (TNTR2)
   H+ + 2 NADPH + 2 4 6 Trinitrotoluene => 2 Hydroxylamino 4 6 dinitrotoluene + H2O + 2 NADP+  (cytosol)
   Genes: k141_48_41

6. 2 4 6 dinitrotoluene meisenheimer dihydrideTNT derived hydroxylamines condensation (TNTHAC2)
   2 Hydroxylamino 4 6 dinitrotoluene + 2 4 6 trinitrotoluene Meisenheimer dihydride complex => N 2 methyl 3 5 dinitrophenyl 4 methyl 3 5 dinitroaniline + H2O + Nitrite  (cytosol)
   Genes: none (spontaneous)

7. N  2 methyl 3 5 dinitrophenyl  4 methyl 3 5 dinitroaniline extrusion pump (MDNTHAep)
   N 2 methyl 3 5 dinitrophenyl 4 methyl 3 5 dinitroaniline [cytosol] + H+ [periplasm] => N 2 methyl 3 5 dinitrophenyl 4 methyl 3 5 dinitroaniline [extracellular space] + H+ [cytosol]
   Genes: k141_119_28 and k141_167_15 and k141_89_57

8. TNT nitroreductase 2 Hydroxylamino 4 6 dinitrotoluene (TNTR2x)
   H+ + 2 NADH + 2 4 6 Trinitrotoluene => 2 Hydroxylamino 4 6 dinitrotoluene + H2O + 2 NAD+  (cytosol)
   Genes: k141_48_41

9. TNT nitroreductase Meisenheimer monohydride complex forming (TNTR3)
   H+ + NADPH + 2 2 4 6 Trinitrotoluene => NADP+ + 2 2 4 6 Trinitrotoluene Meisenheimer monohydride complex  (cytosol)

10. TNT nitroreductase Meisenheimer dihydride complex forming (TNTR4)
   H+ + NADPH + 2 2 4 6 Trinitrotoluene Meisenheimer monohydride complex => NADP+ + 2 2 4 6 trinitrotoluene Meisenheimer dihydride complex  (cytosol)

11. 2 4 6 trinitrotoluene extrusion pump (TNTep)
   H+ [periplasm] + 2 4 6 Trinitrotoluene [cytosol] => H+ [cytosol] + 2 4 6 Trinitrotoluene [extracellular space]
   Genes: k141_119_28 and k141_167_15 and k141_89_57

Genes: k141_119_28, k141_167_15, k141_89_57, k141_48_41